One subsystem of GCA_003697165.2 (dienerlab/2026_strain_course), a genome-scale metabolic model of an organism or community that the file does not name: 7 reactions and 5 genes.

1. ATP:sulfate adenylyltransferase, EC 2.7.7.4
   ATP + Sulfate <-> PPi + APS  (cytosol)
   Genes: CP033092_2_1048 and CP033092_2_1049
   KEGG R00529; MetaNetX MNXR104240

2. ATP:adenylylsulfate 3'-phosphotransferase, EC 2.7.1.25
   ATP + APS -> H+ + ADP + 3-phosphoadenylylsulfate  (cytosol)
   Genes: CP033092_2_1050
   KEGG R00509; MetaNetX MNXR95159

3. adenosine 3',5'-bisphosphate,sulfite:oxidized-thioredoxin oxidoreductase (3'-phosphoadenosine-5'-phosphosulfate -forming), EC 1.8.4.8
   3-phosphoadenylylsulfate + trdrd -> H+ + Adenosine 3-5-bisphosphate + Sulfite + trdox  (cytosol)
   Genes: CP033092_2_1045
   KEGG R02021; MetaNetX MNXR102376

4. sulphite reductase, EC 1.8.7.1
   6 H+ + Sulfite + 6 Reducedferredoxin -> 3 H2O + H2S + 6 Oxidizedferredoxin  (cytosol)
   Genes: CP033092_2_1044

5. phosphoadenylyl-sulfate reductase (glutaredoxin), EC 1.8.4.8
   3-phosphoadenylylsulfate + glutaredoxin (reduced) -> H+ + Adenosine 3-5-bisphosphate + Sulfite + glutaredoxin (oxidized)  (cytosol)
   Genes: CP033092_2_1045

6. ATP:selenate adenylyltransferase, EC 2.7.7.4
   ATP + Selenate -> PPi + H+ + Adenylylselenate  (cytosol)
   Genes: CP033092_2_1048 and CP033092_2_1049
   KEGG R04929; MetaNetX MNXR109227

7. ATP:adenylylsulfate 3'-phosphotransferase, EC 2.7.1.25
   ATP + Adenylylselenate -> H+ + ADP + 3'-Phosphoadenylylselenate  (cytosol)
   Genes: CP033092_2_1050
   KEGG R04928; MetaNetX MNXR109226

Genes: CP033092_2_1050, CP033092_2_1048, CP033092_2_1049, CP033092_2_1045, CP033092_2_1044

Subsystem: PWY1ZNC-1